One subsystem of S74_minglc_871_04-11-2021 (andreas-wagner-uzh/community-assembly-2022), a genome-scale metabolic model of an organism or community that the file does not name: 775 reactions (part 2 of 3).
The model file names no subsystems; reactions are grouped by the subsystem or pathway that their identifiers have in BiGG, VMH, KEGG or MetaCyc, so a group may be only a fragment of its pathway.

269. ijo1366_T_ECOLI_1744_FECRMtonex
   H+ [periplasm] + fecrm [extracellular space] -> H+ [cytosol] + fecrm [periplasm]

270. ijo1366_T_ECOLI_1556_FECRMabcpp
   H2O [cytosol] + ATP [cytosol] + fecrm [periplasm] -> ADP [cytosol] + Phosphate [cytosol] + H+ [cytosol] + fecrm [cytosol]

271. ijo1366_T_ECOLI_1505_ARBTNtpp
   H+ [periplasm] + Aerobactin minus Fe3 [cytosol] -> H+ [cytosol] + arbtn [periplasm]

272. ijo1366_T_ECOLI_1506_ARBTNtex
   H+ [periplasm] + arbtn [periplasm] -> H+ [cytosol] + arbtn [extracellular space]

273. ijo1366_T_ECOLI_1769_G3PEtex
   g3pe [extracellular space] <-> Glycerophosphoethanolamine [periplasm]

274. ijo1366_T_ECOLI_1560_G3PEabcpp
   H2O [cytosol] + ATP [cytosol] + Glycerophosphoethanolamine [periplasm] -> ADP [cytosol] + Phosphate [cytosol] + H+ [cytosol] + g3pe [cytosol]

275. ijo1366_T_ECOLI_2012_PPTtex
   ppt [extracellular space] <-> ppt [periplasm]

276. ijo1366_T_ECOLI_2073_XYLUtex
   xylu-L [extracellular space] <-> xylu-L [periplasm]

277. ijo1366_T_ECOLI_1895_XYLUt2pp
   H+ [periplasm] + xylu-L [periplasm] -> H+ [cytosol] + xylu-L [cytosol]

278. ijo1366_T_ECOLI_1754_FRUtex
   fru [extracellular space] <-> fru [periplasm]

279. ijo1366_T_ECOLI_1755_FRUptspp
   Phosphoenolpyruvate [cytosol] + fru [periplasm] -> Pyruvate [cytosol] + f1p [cytosol]

280. ijo1366_T_ECOLI_1756_FRUpts2pp
   Phosphoenolpyruvate [cytosol] + fru [periplasm] -> Pyruvate [cytosol] + D-fructose-6-phosphate [cytosol]

281. ijo1366_T_ECOLI_1721_FEENTERtpp
   H+ [periplasm] + Enterochelin [cytosol] -> H+ [cytosol] + enter [periplasm]

282. ijo1366_T_ECOLI_1722_FEENTERtex
   H+ [periplasm] + enter [periplasm] -> H+ [cytosol] + enter [extracellular space]

283. ijo1366_T_ECOLI_1621_PGP160abcpp
   H2O [cytosol] + ATP [cytosol] + Phosphatidylglycerophosphate (dihexadecanoyl, n-C16:0) [cytosol] -> ADP [cytosol] + Phosphate [cytosol] + H+ [cytosol] + pgp160 [periplasm]

284. ijo1366_T_ECOLI_1897_H2tex
   h2 [extracellular space] <-> h2 [periplasm]

285. ijo1366_T_ECOLI_1898_H2tpp
   h2 [periplasm] <-> H2 [cytosol]

286. ijo1366_ECOLI_1421_HYD3pp_nottransport
   2 H+ [cytosol] + H2 [cytosol] + 2dmmq8 [cytosol] -> 2-Demethylmenaquinol 8 [cytosol] + 2 H+ [periplasm]

287. ijo1366_ECOLI_1424_TMAOR2pp_nottransport
   2-Demethylmenaquinol 8 [cytosol] + H+ [periplasm] + tmao [periplasm] -> H2O [periplasm] + tma [periplasm] + 2dmmq8 [cytosol]

288. ijo1366_ECOLI_1422_NADH18pp_nottransport
   NADH [cytosol] + 4 H+ [cytosol] + 2dmmq8 [cytosol] -> 2-Demethylmenaquinol 8 [cytosol] + NAD [cytosol] + 3 H+ [periplasm]

289. ijo1366_ECOLI_1423_DMSOR2pp_nottransport
   2-Demethylmenaquinol 8 [cytosol] + DMSO [periplasm] -> H2O [periplasm] + Methyl sulfide [periplasm] + 2dmmq8 [cytosol]

290. ijo1366_T_ECOLI_1986_NO3tex
   no3 [extracellular space] <-> Nitrate [periplasm]

291. ijo1366_T_ECOLI_2041_THYMtex
   thym [extracellular space] <-> thym [periplasm]

292. ijo1366_ECOLI_1580_LIPAabcpp_nottransport
   H2O [cytosol] + ATP [cytosol] + lipa [cytosol] -> ADP [cytosol] + Phosphate [cytosol] + H+ [cytosol] + lipa [periplasm]

293. ECOLI_1932_LIPAtex_nottransport
   lipa [periplasm] -> lipa [extracellular space]

294. Lipid A transport via ABC system (periplasm to extracellular)
   H2O [cytosol] + ATP [cytosol] + lipa [periplasm] -> ADP [cytosol] + Phosphate [cytosol] + H+ [cytosol] + lipa [extracellular space]

295. ijo1366_T_ECOLI_1728_F6Ptex
   f6p [extracellular space] <-> f6p [periplasm]

296. ijo1366_T_ECOLI_1729_F6Pt6_2pp
   2 Phosphate [cytosol] + f6p [periplasm] -> 2 Phosphate [periplasm] + D-fructose-6-phosphate [cytosol]

297. ijo1366_T_ECOLI_1609_PE180abcpp
   H2O [cytosol] + ATP [cytosol] + Phosphatidylethanolamine (dioctadecanoyl, n-C18:0) [cytosol] -> ADP [cytosol] + Phosphate [cytosol] + H+ [cytosol] + pe180 [periplasm]

298. ijo1366_ECOLI_1474_ATPS4rpp_nottransport
   ADP [cytosol] + Phosphate [cytosol] + 4 H+ [periplasm] <-> H2O [cytosol] + ATP [cytosol] + 3 H+ [cytosol]

299. ijo1366_T_ECOLI_1914_ILEtex
   ile-L [extracellular space] <-> ile-L [periplasm]

300. ijo1366_T_ECOLI_1844_ILEt2rpp
   H+ [periplasm] + ile-L [periplasm] <-> H+ [cytosol] + L-Isoleucine [cytosol]

301. ijo1366_T_ECOLI_1574_ILEabcpp
   H2O [cytosol] + ATP [cytosol] + ile-L [periplasm] -> ADP [cytosol] + Phosphate [cytosol] + H+ [cytosol] + L-Isoleucine [cytosol]

302. ijo1366_T_ECOLI_1954_MG2tex
   mg2 [extracellular space] <-> mg2 [periplasm]

303. ijo1366_T_ECOLI_1362_MG2t3_2pp
   2 H+ [cytosol] + mg2 [periplasm] <-> 2 H+ [periplasm] + Mg [cytosol]

304. ijo1366_T_ECOLI_1955_MG2tpp
   mg2 [periplasm] -> Mg [cytosol]

305. ijo1366_T_ECOLI_1591_MG2uabcpp
   H2O [cytosol] + ATP [cytosol] + mg2 [periplasm] -> ADP [cytosol] + Phosphate [cytosol] + H+ [cytosol] + Mg [cytosol]

306. ijo1366_T_ECOLI_1654_CGLYtex
   cgly [extracellular space] <-> cgly [periplasm]

307. ijo1366_T_ECOLI_1527_CGLYabcpp
   H2O [cytosol] + ATP [cytosol] + cgly [periplasm] -> ADP [cytosol] + Phosphate [cytosol] + H+ [cytosol] + cgly [cytosol]

308. ijo1366_T_ECOLI_1916_INDOLEtex
   indole [extracellular space] <-> indole [periplasm]

309. ijo1366_T_ECOLI_1845_INDOLEt2rpp
   H+ [periplasm] + indole [periplasm] <-> H+ [cytosol] + indole [cytosol]

310. ijo1366_T_ECOLI_1837_INDOLEt2pp
   H+ [cytosol] + indole [cytosol] -> H+ [periplasm] + indole [periplasm]

311. ijo1366_T_ECOLI_1469_ADNtex
   adn [extracellular space] <-> adn [periplasm]

312. ijo1366_T_ECOLI_1471_ADNt2rpp
   H+ [periplasm] + adn [periplasm] <-> H+ [cytosol] + adn [cytosol]

313. ijo1366_T_ECOLI_1470_ADNt2pp
   H+ [periplasm] + adn [periplasm] -> H+ [cytosol] + adn [cytosol]

314. ijo1366_T_ECOLI_1384_12DGR160tipp
   12dgr160 [periplasm] -> 1,2-Diacyl-sn-glycerol (dihexadecanoyl, n-C16:0) [cytosol]

315. ijo1366_T_ECOLI_1991_O2tpp
   O2 [periplasm] <-> O2 [cytosol]

316. ijo1366_T_ECOLI_1966_N2Otex
   n2o [extracellular space] <-> n2o [periplasm]

317. ijo1366_T_ECOLI_1967_N2Otpp
   n2o [periplasm] <-> n2o [cytosol]

318. ijo1366_T_ECOLI_1934_LYXtex
   lyx-L [extracellular space] <-> lyx-L [periplasm]

319. ijo1366_T_ECOLI_1857_LYXt2pp
   H+ [periplasm] + lyx-L [periplasm] -> H+ [cytosol] + lyx-L [cytosol]

320. ijo1366_T_ECOLI_1435_HCINNMtex
   3hcinnm [extracellular space] <-> 3hcinnm [periplasm]

321. ijo1366_T_ECOLI_1436_HCINNMt2rpp
   3hcinnm [periplasm] + H+ [periplasm] <-> 3-hydroxycinnamic acid [cytosol] + H+ [cytosol]

322. ijo1366_T_ECOLI_1466_ACSERtex
   acser [extracellular space] <-> acser [periplasm]

323. ijo1366_T_ECOLI_1443_4HOXPACDtex
   4hoxpacd [extracellular space] <-> 4hoxpacd [periplasm]

324. ijo1366_T_ECOLI_1429_2AGPA141tipp
   2tdec7eg3p [periplasm] -> 2-tetradec-7-enoyl-sn-glycerol 3-phosphate [cytosol]

325. ijo1366_T_ECOLI_1417_2AGPG181tipp
   2agpg181 [periplasm] -> 2-Acyl-sn-glycero-3-phosphoglycerol (n-C18:1) [cytosol]

326. ijo1366_T_ECOLI_1660_CMPtex
   cmp [extracellular space] <-> cmp [periplasm]

327. ijo1366_T_ECOLI_2026_SO2tex
   so2 [extracellular space] <-> so2 [periplasm]

328. ijo1366_T_ECOLI_2027_SO2tpp
   so2 [periplasm] <-> so2 [cytosol]

329. ijo1366_T_ECOLI_2040_THRPtex
   thrp [extracellular space] <-> thrp [periplasm]

330. ijo1366_T_ECOLI_1759_FRUURtex
   fruur [extracellular space] <-> fruur [periplasm]

331. ijo1366_T_ECOLI_1760_FRUURt2rpp
   H+ [periplasm] + fruur [periplasm] <-> H+ [cytosol] + fruur [cytosol]

332. ijo1366_T_ECOLI_2053_TYRPtex
   tyrp [extracellular space] <-> tyrp [periplasm]

333. ijo1366_T_ECOLI_1599_PA141abcpp
   H2O [cytosol] + ATP [cytosol] + 1,2-ditetradec-7-enoyl-sn-glycerol 3-phosphate [cytosol] -> ADP [cytosol] + Phosphate [cytosol] + H+ [cytosol] + pa141 [periplasm]

334. ijo1366_T_ECOLI_2035_TARTRtex
   tartr-L [extracellular space] <-> tartr-L [periplasm]

335. ijo1366_T_ECOLI_1577_K2L4Aabcpp
   H2O [cytosol] + ATP [cytosol] + kdo2lipid4 [cytosol] -> ADP [cytosol] + Phosphate [cytosol] + H+ [cytosol] + kdo2lipid4 [periplasm]

336. T_ECOLI_1922_K2L4Atex
   kdo2lipid4 [periplasm] -> kdo2-lipid iva [extracellular space]

337. KDO(2)-lipid IV A transport via ABC system (periplasm to extracellular)
   H2O [cytosol] + ATP [cytosol] + kdo2lipid4 [periplasm] -> ADP [cytosol] + Phosphate [cytosol] + H+ [cytosol] + kdo2-lipid iva [extracellular space]

338. ijo1366_T_ECOLI_1705_DINStex
   din [extracellular space] <-> din [periplasm]

339. ijo1366_T_ECOLI_1706_DINSt2pp
   H+ [periplasm] + din [periplasm] -> H+ [cytosol] + Deoxyinosine [cytosol]

340. ijo1366_T_ECOLI_1427_2AGPA181tipp
   2odec11eg3p [periplasm] -> 2-octadec-11-enoyl-sn-glycerol 3-phosphate [cytosol]

341. ijo1366_T_ECOLI_1964_MSO3tex
   mso3 [extracellular space] <-> mso3 [periplasm]

342. ijo1366_T_ECOLI_1593_MSO3abcpp
   H2O [cytosol] + ATP [cytosol] + mso3 [periplasm] -> ADP [cytosol] + Phosphate [cytosol] + H+ [cytosol] + mso3 [cytosol]

343. ijo1366_T_ECOLI_1430_2AGPA140tipp
   2tdecg3p [periplasm] -> 2-tetradecanoyl-sn-glycerol 3-phosphate [cytosol]

344. ijo1366_T_ECOLI_1925_3PEPTtex
   LalaDgluMdap [extracellular space] <-> LalaDgluMdap [periplasm]

345. ijo1366_ECOLI_1926_3PEPTabcpp_nottransport
   H2O [cytosol] + ATP [cytosol] + LalaDgluMdap [periplasm] -> ADP [cytosol] + Phosphate [cytosol] + H+ [cytosol] + L-alanine-D-glutamate-meso-2,6-diaminoheptanedioate [cytosol]

346. ijo1366_T_ECOLI_1781_GALCTNtex
   galctn-D [extracellular space] <-> galctn-D [periplasm]

347. ijo1366_T_ECOLI_1782_GALCTNt2pp
   H+ [periplasm] + galctn-D [periplasm] -> H+ [cytosol] + galctn-D [cytosol]

348. ijo1366_T_ECOLI_1700_DGSNtex
   dgsn [extracellular space] <-> Deoxyguanosine [periplasm]

349. ijo1366_T_ECOLI_1701_DGSNt2pp
   H+ [periplasm] + Deoxyguanosine [periplasm] -> H+ [cytosol] + Deoxyguanosine [cytosol]

350. ijo1366_T_ECOLI_1906_HDCEAtexi
   hdcea [extracellular space] -> hdcea [periplasm]

351. ijo1366_ECOLI_1532_FACOAL161t2pp_nottransport
   ATP [cytosol] + CoA [cytosol] + H+ [periplasm] + hdcea [periplasm] -> PPi [cytosol] + AMP [cytosol] + H+ [cytosol] + Hexadecenoyl-CoA (n-C16:1CoA) [cytosol]

352. ijo1366_T_ECOLI_1418_2AGPA120tipp
   2ddecg3p [periplasm] -> 2-dodecanoyl-sn-glycerol 3-phosphate [cytosol]

353. ijo1366_T_ECOLI_1838_Htex
   h [extracellular space] <-> H+ [periplasm]

354. ijo1366_T_ECOLI_1416_2AGPG180tipp
   2agpg180 [periplasm] -> 2-Acyl-sn-glycero-3-phosphoglycerol (n-C18:0) [cytosol]

355. ijo1366_T_ECOLI_1901_H2Otpp
   H2O [periplasm] <-> H2O [cytosol]

356. T_ECOLI_1374_MPTG
   2 uaagmda [cytosol] -> 2 H+ [cytosol] + 2 C03543 [cytosol] + murein5p5p [periplasm]

357. ECOLI_1965_MPTG2_nottransport
   uaagmda [cytosol] + murein5p5p [periplasm] -> H+ [cytosol] + C03543 [cytosol] + murein5p5p5p [periplasm]

358. Murein polymerizing transglycosylase 2 (three linked units)
   uaagmda [cytosol] + murein5p5p [periplasm] -> H+ [cytosol] + udcpdp [cytosol] + murein5p5p5p [periplasm]

359. ijo1366_T_ECOLI_1802_GLCRtex
   glcr [extracellular space] <-> glcr [periplasm]

360. ijo1366_T_ECOLI_1803_GLCRt2rpp
   H+ [periplasm] + glcr [periplasm] <-> H+ [cytosol] + glcr [cytosol]

361. ijo1366_T_ECOLI_1472_ADOCBLtonex
   H+ [periplasm] + adocbl [extracellular space] -> H+ [cytosol] + adocbl [periplasm]

362. ijo1366_T_ECOLI_1473_ADOCBLabcpp
   H2O [cytosol] + ATP [cytosol] + adocbl [periplasm] -> ADP [cytosol] + Phosphate [cytosol] + H+ [cytosol] + adocbl [cytosol]

363. ijo1366_T_ECOLI_1385_12DGR161tipp
   12dgr161 [periplasm] -> 1,2-Diacyl-sn-glycerol (dihexadec-9-enoyl, n-C16:1) [cytosol]

364. ECOLI_1719_ECA4COLIPAtex_nottransport
   eca4colipa [periplasm] -> eca4colipa [extracellular space]

365. ijo1366_T_ECOLI_1610_PE181abcpp
   H2O [cytosol] + ATP [cytosol] + Phosphatidylethanolamine (dioctadec-11-enoyl, n-C18:1) [cytosol] -> ADP [cytosol] + Phosphate [cytosol] + H+ [cytosol] + pe181 [periplasm]

366. ijo1366_T_ECOLI_2017_PTRCtex
   ptrc [extracellular space] <-> ptrc [periplasm]

367. ijo1366_T_ECOLI_1629_PTRCabcpp
   H2O [cytosol] + ATP [cytosol] + ptrc [periplasm] -> ADP [cytosol] + Phosphate [cytosol] + H+ [cytosol] + Putrescine [cytosol]

368. ijo1366_T_ECOLI_1873_PTRCt2pp
   H+ [periplasm] + ptrc [periplasm] -> H+ [cytosol] + Putrescine [cytosol]

369. ijo1366_T_ECOLI_1428_2AGPA180tipp
   2odecg3p [periplasm] -> 2-octadecanoyl-sn-glycerol 3-phosphate [cytosol]

370. ijo1366_T_ECOLI_1618_PGP120abcpp
   H2O [cytosol] + ATP [cytosol] + Phosphatidylglycerophosphate (didodecanoyl, n-C12:0) [cytosol] -> ADP [cytosol] + Phosphate [cytosol] + H+ [cytosol] + pgp120 [periplasm]

371. ijo1366_T_ECOLI_1439_3UMPtex
   3ump [extracellular space] <-> 3ump [periplasm]

372. ijo1366_T_ECOLI_1820_GLYCtpp
   glyc [cytosol] <-> glyc [periplasm]

373. ijo1366_T_ECOLI_1821_GLYCtex
   glyc [extracellular space] <-> glyc [periplasm]

374. ijo1366_T_ECOLI_1900_H2Otex
   h2o [extracellular space] <-> H2O [periplasm]

375. ijo1366_T_ECOLI_1382_12DGR140tipp
   12dgr140 [periplasm] -> 1,2-Diacyl-sn-glycerol (ditetradecanoyl, n-C14:0) [cytosol]

376. ijo1366_T_ECOLI_1745_FEENTERtonex
   H+ [periplasm] + feenter [extracellular space] -> H+ [cytosol] + feenter [periplasm]

377. ijo1366_T_ECOLI_1557_FEENTERabcpp
   H2O [cytosol] + ATP [cytosol] + feenter [periplasm] -> ADP [cytosol] + Phosphate [cytosol] + H+ [cytosol] + feenter [cytosol]

378. T_ECOLI_1742_FECRMUtpp
   H+ [periplasm] + fecrm-un [cytosol] -> H+ [cytosol] + fecrm-un [periplasm]

379. T_ECOLI_1743_FECRMUtex
   H+ [periplasm] + fecrm-un [periplasm] -> H+ [cytosol] + fecrm-un [extracellular space]

380. Ferrichrome (minus Fe) secretion (to extracellular)
   H+ [periplasm] + fecrm-un [periplasm] -> H+ [cytosol] + fecrm-un [extracellular space]

381. ijo1366_T_ECOLI_2066_URItex
   uri [extracellular space] <-> uri [periplasm]

382. ijo1366_T_ECOLI_1889_URIt2pp
   H+ [periplasm] + uri [periplasm] -> H+ [cytosol] + uri [cytosol]

383. ijo1366_T_ECOLI_1890_URIt2rpp
   H+ [periplasm] + uri [periplasm] <-> H+ [cytosol] + uri [cytosol]

384. ijo1366_T_ECOLI_1407_2AGPE160tipp
   2agpe160 [periplasm] -> 2-Acyl-sn-glycero-3-phosphoethanolamine (n-C16:0) [cytosol]

385. ijo1366_T_ECOLI_1675_CSNtex
   csn [extracellular space] <-> csn [periplasm]

386. ijo1366_T_ECOLI_1676_CSNt2pp
   H+ [periplasm] + csn [periplasm] -> H+ [cytosol] + csn [cytosol]

387. ijo1366_T_ECOLI_1778_GAL1Ptex
   gal1p [extracellular space] <-> gal1p [periplasm]

388. ijo1366_T_ECOLI_1937_MALTtexi
   malt [extracellular space] -> Maltose [periplasm]

389. ijo1366_T_ECOLI_1582_MALTabcpp
   H2O [cytosol] + ATP [cytosol] + Maltose [periplasm] -> ADP [cytosol] + Phosphate [cytosol] + H+ [cytosol] + Maltose [cytosol]

390. ijo1366_T_ECOLI_1691_DADNtex
   dad-2 [extracellular space] <-> dad-2 [periplasm]

391. ijo1366_T_ECOLI_1692_DADNt2pp
   H+ [periplasm] + dad-2 [periplasm] -> H+ [cytosol] + dad-2 [cytosol]

392. ijo1366_T_ECOLI_2025_SKMtex
   skm [extracellular space] <-> skm [periplasm]

393. ijo1366_T_ECOLI_1878_SKMt2pp
   H+ [periplasm] + skm [periplasm] -> H+ [cytosol] + skm [cytosol]

394. ijo1366_T_ECOLI_1608_PE161abcpp
   H2O [cytosol] + ATP [cytosol] + Phosphatidylethanolamine (dihexadec-9enoyl, n-C16:1) [cytosol] -> ADP [cytosol] + Phosphate [cytosol] + H+ [cytosol] + pe161 [periplasm]

395. ijo1366_T_ECOLI_1702_DHAtex
   dha [extracellular space] <-> dha [periplasm]

396. ijo1366_T_ECOLI_1703_DHAtpp
   dha [periplasm] <-> dha [cytosol]

397. ijo1366_T_ECOLI_1913_IDONtex
   idon-L [extracellular space] <-> idon-L [periplasm]

398. ijo1366_T_ECOLI_1843_IDONt2rpp
   H+ [periplasm] + idon-L [periplasm] <-> H+ [cytosol] + idon-L [cytosol]

399. ijo1366_T_ECOLI_1704_DIMPtex
   dimp [extracellular space] <-> dimp [periplasm]

400. ijo1366_T_ECOLI_1950_METDtex
   met-D [extracellular space] <-> met-D [periplasm]

401. ijo1366_T_ECOLI_1587_METDabcpp
   H2O [cytosol] + ATP [cytosol] + met-D [periplasm] -> ADP [cytosol] + Phosphate [cytosol] + H+ [cytosol] + met-D [cytosol]

402. ijo1366_ECOLI_2060_ULA4Ntppi_nottransport
   Undecaprenyl phosphate-4-amino-4-deoxy-L-arabinose [cytosol] -> uLa4n [periplasm]

403. ijo1366_T_ECOLI_2044_TMAOtex
   tmao [extracellular space] <-> tmao [periplasm]

404. ijo1366_T_ECOLI_1977_NH4tpp
   nh4 [periplasm] <-> NH3 [cytosol]

405. ijo1366_T_ECOLI_1511_ASCBtex
   ascb-L [extracellular space] <-> ascb-L [periplasm]

406. ijo1366_T_ECOLI_1512_ASCBptspp
   ascb-L [periplasm] + Phosphoenolpyruvate [cytosol] -> Pyruvate [cytosol] + L-ascorbate-6-phosphate [cytosol]

407. ijo1366_T_ECOLI_1415_2AGPG161tipp
   2agpg161 [periplasm] -> 2-Acyl-sn-glycero-3-phosphoglycerol (n-C16:1) [cytosol]

408. ijo1366_T_ECOLI_2029_SO4tex
   so4 [extracellular space] <-> so4 [periplasm]

409. ijo1366_T_ECOLI_1631_SULabcpp
   H2O [cytosol] + ATP [cytosol] + so4 [periplasm] -> ADP [cytosol] + Phosphate [cytosol] + Sulfate [cytosol] + H+ [cytosol]

410. Sulfate transport in via proton symport (periplasm to cytoplasm)
   so4 [periplasm] + H+ [periplasm] -> Sulfate [cytosol] + H+ [cytosol]

411. ijo1366_T_ECOLI_2056_UDPACGALtex
   udpacgal [extracellular space] <-> udpacgal [periplasm]

412. ijo1366_T_ECOLI_1994_OCDCEAtexi
   ocdcea [extracellular space] -> ocdcea [periplasm]

413. ijo1366_ECOLI_1535_FACOAL181t2pp_nottransport
   ATP [cytosol] + CoA [cytosol] + H+ [periplasm] + ocdcea [periplasm] -> PPi [cytosol] + AMP [cytosol] + H+ [cytosol] + Octadecenoyl-CoA (n-C18:1CoA) [cytosol]

414. ijo1366_T_ECOLI_1794_GDPtex
   gdp [extracellular space] <-> gdp [periplasm]

415. ijo1366_ECOLI_1540_COLIPAabcpp_nottransport
   H2O [cytosol] + ATP [cytosol] + Core oligosaccharide lipid A [cytosol] -> ADP [cytosol] + Phosphate [cytosol] + H+ [cytosol] + colipa [periplasm]

416. ECOLI_1666_COLIPAtex_nottransport
   colipa [periplasm] -> colipa [extracellular space]

417. Core oligosaccharide lipid A transport via ABC system (periplasm to extracellular)
   H2O [cytosol] + ATP [cytosol] + colipa [periplasm] -> ADP [cytosol] + Phosphate [cytosol] + H+ [cytosol] + colipa [extracellular space]

418. ijo1366_T_ECOLI_1933_LYStex
   lys-L [extracellular space] <-> lys-L [periplasm]

419. ijo1366_T_ECOLI_1856_LYSt2pp
   lys-L [periplasm] + H+ [periplasm] -> L-Lysine [cytosol] + H+ [cytosol]

420. ijo1366_T_ECOLI_1855_LYSt3pp
   L-Lysine [cytosol] + H+ [periplasm] -> lys-L [periplasm] + H+ [cytosol]

421. ijo1366_T_ECOLI_1394_CADVtpp
   lys-L [periplasm] + H+ [periplasm] + 15dap [cytosol] -> L-Lysine [cytosol] + H+ [cytosol] + 15dap [periplasm]

422. ijo1366_T_ECOLI_1395_DAPtex
   15dap [extracellular space] <-> 15dap [periplasm]

423. ijo1366_T_ECOLI_1581_LYSabcpp
   H2O [cytosol] + ATP [cytosol] + lys-L [periplasm] -> ADP [cytosol] + Phosphate [cytosol] + L-Lysine [cytosol] + H+ [cytosol]

424. ijo1366_T_ECOLI_1397_23CCMPtex
   23ccmp [extracellular space] <-> 23ccmp [periplasm]

425. ijo1366_T_ECOLI_1708_DMSOtex
   dmso [extracellular space] <-> DMSO [periplasm]

426. ijo1366_T_ECOLI_1513_ASNtex
   asn-L [extracellular space] <-> asn-L [periplasm]

427. ijo1366_T_ECOLI_1514_ASNabcpp
   H2O [cytosol] + ATP [cytosol] + asn-L [periplasm] -> ADP [cytosol] + Phosphate [cytosol] + H+ [cytosol] + L-Asparagine [cytosol]

428. ijo1366_T_ECOLI_1515_ASNt2rpp
   H+ [periplasm] + asn-L [periplasm] <-> H+ [cytosol] + L-Asparagine [cytosol]

429. ijo1366_T_ECOLI_1833_GTPtex
   gtp [extracellular space] <-> gtp [periplasm]

430. ijo1366_T_ECOLI_1710_DOPAtex
   dopa [extracellular space] <-> dopa [periplasm]

431. ijo1366_T_ECOLI_1796_GLCtex
   glc-D [extracellular space] <-> glc-D [periplasm]

432. ijo1366_T_ECOLI_1797_GLCt2pp
   glc-D [periplasm] + H+ [periplasm] -> D-Glucose [cytosol] + H+ [cytosol]

433. ijo1366_T_ECOLI_1799_GLCptspp
   glc-D [periplasm] + Phosphoenolpyruvate [cytosol] -> Pyruvate [cytosol] + D-glucose-6-phosphate [cytosol]

434. ijo1366_T_ECOLI_1565_GLCabcpp
   H2O [cytosol] + ATP [cytosol] + glc-D [periplasm] -> ADP [cytosol] + Phosphate [cytosol] + D-Glucose [cytosol] + H+ [cytosol]

435. ijo1366_T_ECOLI_1396_23CAMPtex
   23camp [extracellular space] <-> 23camp [periplasm]

436. ijo1366_T_ECOLI_1822_GLYC2Ptex
   glyc2p [extracellular space] <-> glyc2p [periplasm]

437. Sn-Glycerol 2-phosphate transport via ABC system (periplasm)
   H2O [cytosol] + ATP [cytosol] + glyc2p [periplasm] -> ADP [cytosol] + Phosphate [cytosol] + H+ [cytosol] + Glycerol 2-phosphate; C02979 [cytosol]

438. ijo1366_T_ECOLI_1434_3GMPtex
   3gmp [extracellular space] <-> 3gmp [periplasm]

439. ijo1366_T_ECOLI_1664_COBALT2tex
   cobalt2 [extracellular space] <-> cobalt2 [periplasm]

440. ijo1366_T_ECOLI_1665_COBALT2tpp
   cobalt2 [periplasm] -> Co2+ [cytosol]

441. ijo1366_T_ECOLI_1539_COBALT2abcpp
   H2O [cytosol] + ATP [cytosol] + Co2+ [cytosol] -> ADP [cytosol] + Phosphate [cytosol] + H+ [cytosol] + cobalt2 [periplasm]

442. ijo1366_T_ECOLI_1663_COBALT2t3pp
   H+ [periplasm] + Co2+ [cytosol] -> H+ [cytosol] + cobalt2 [periplasm]

443. ijo1366_T_ECOLI_1381_12DGR120tipp
   12dgr120 [periplasm] -> 1,2-Diacyl-sn-glycerol (didodecanoyl, n-C12:0) [cytosol]

444. ijo1366_T_ECOLI_1807_GLNtex
   gln-L [extracellular space] <-> gln-L [periplasm]

445. ijo1366_T_ECOLI_1566_GLNabcpp
   H2O [cytosol] + ATP [cytosol] + gln-L [periplasm] -> ADP [cytosol] + Phosphate [cytosol] + L-Glutamine [cytosol] + H+ [cytosol]

446. ijo1366_T_ECOLI_1402_26DAHtex
   26dap-M [extracellular space] <-> 26dap-M [periplasm]

447. ijo1366_T_ECOLI_1403_DAPabcpp
   H2O [cytosol] + ATP [cytosol] + 26dap-M [periplasm] -> ADP [cytosol] + Phosphate [cytosol] + H+ [cytosol] + 26dap-M [cytosol]

448. ijo1366_T_ECOLI_1619_PGP140abcpp
   H2O [cytosol] + ATP [cytosol] + Phosphatidylglycerophosphate (ditetradecanoyl, n-C14:0) [cytosol] -> ADP [cytosol] + Phosphate [cytosol] + H+ [cytosol] + pgp140 [periplasm]

449. ijo1366_ECOLI_2062_ECAtpp_nottransport
   Undecaprenyl-diphospho N-acetylglucosamine-N-acetylmannosaminuronate-N-acetamido-4,6-dideoxy-D-galactose [cytosol] -> unagamuf [periplasm]

450. ijo1366_T_ECOLI_2000_PEAMNtex
   peamn [extracellular space] <-> peamn [periplasm]

451. ijo1366_T_ECOLI_2019_R5Ptex
   r5p [extracellular space] <-> r5p [periplasm]

452. ijo1366_T_ECOLI_1921_Ktex
   k [extracellular space] <-> k [periplasm]

453. ijo1366_T_ECOLI_1849_Kt2pp
   H+ [periplasm] + k [periplasm] -> H+ [cytosol] + K+ [cytosol]

454. ijo1366_T_ECOLI_1576_Kabcpp
   H2O [cytosol] + ATP [cytosol] + k [periplasm] -> ADP [cytosol] + Phosphate [cytosol] + H+ [cytosol] + K+ [cytosol]

455. ijo1366_T_ECOLI_2061_UMPtex
   ump [extracellular space] <-> ump [periplasm]

456. ijo1366_T_ECOLI_1915_IMPtex
   imp [extracellular space] <-> imp [periplasm]

457. ijo1366_T_ECOLI_1962_MOBDtex
   mobd [extracellular space] <-> mobd [periplasm]

458. ijo1366_T_ECOLI_1592_MOBDabcpp
   H2O [cytosol] + ATP [cytosol] + mobd [periplasm] -> ADP [cytosol] + Phosphate [cytosol] + H+ [cytosol] + Molybdate [cytosol]

459. ijo1366_T_ECOLI_1412_2AGPG140tipp
   2agpg140 [periplasm] -> 2-Acyl-sn-glycero-3-phosphoglycerol (n-C14:0) [cytosol]

460. ijo1366_T_ECOLI_1951_METtex
   met-L [extracellular space] <-> met-L [periplasm]

461. ijo1366_T_ECOLI_1588_METabcpp
   H2O [cytosol] + ATP [cytosol] + met-L [periplasm] -> ADP [cytosol] + Phosphate [cytosol] + L-Methionine [cytosol] + H+ [cytosol]

462. ijo1366_T_ECOLI_2063_URAtex
   ura [extracellular space] <-> ura [periplasm]

463. ijo1366_T_ECOLI_1888_URAt2rpp
   H+ [periplasm] + ura [periplasm] <-> H+ [cytosol] + ura [cytosol]

464. ijo1366_T_ECOLI_1887_URAt2pp
   H+ [periplasm] + ura [periplasm] -> H+ [cytosol] + ura [cytosol]

465. ijo1366_T_ECOLI_1917_INSTtex
   inost [extracellular space] <-> inost [periplasm]

466. T_ECOLI_1659_CLtex
   Chloride [extracellular space] <-> C00115 [periplasm]

467. T_ECOLI_1358_CLt3_2pp
   H+ [cytosol] + 2 C00115 [periplasm] -> H+ [periplasm] + 2 C00115 [cytosol]

468. ijo1366_T_ECOLI_1432_3AMPtex
   3amp [extracellular space] <-> 3amp [periplasm]

469. ijo1366_T_ECOLI_1902_H2O2tex
   h2o2 [extracellular space] <-> h2o2 [periplasm]

470. ijo1366_T_ECOLI_1388_12PPDRtex
   12ppd-R [extracellular space] <-> 12ppd-R [periplasm]

471. ijo1366_T_ECOLI_1389_12PPDRtpp
   12ppd-R [periplasm] <-> 12ppd-R [cytosol]

472. ijo1366_T_ECOLI_1613_PG141abcpp
   H2O [cytosol] + ATP [cytosol] + Phosphatidylglycerol (ditetradec-7-enoyl, n-C14:1) [cytosol] -> ADP [cytosol] + Phosphate [cytosol] + H+ [cytosol] + pg141 [periplasm]

473. ijo1366_T_ECOLI_1770_G3PGtex
   g3pg [extracellular space] <-> g3pg [periplasm]

474. ijo1366_T_ECOLI_1561_G3PGabcpp
   H2O [cytosol] + ATP [cytosol] + g3pg [periplasm] -> ADP [cytosol] + Phosphate [cytosol] + H+ [cytosol] + Glycerophosphoglycerol [cytosol]

475. T_ECOLI_1049_DM_HMFURN
   4-hydroxy-5-methyl-3(2H)-furanone [cytosol] -> 4-hydroxy-5-methyl-3(2H)-furanone [extracellular space]

476. ijo1366_T_ECOLI_1602_PA180abcpp
   H2O [cytosol] + ATP [cytosol] + 1,2-dioctadecanoyl-sn-glycerol 3-phosphate [cytosol] -> ADP [cytosol] + Phosphate [cytosol] + H+ [cytosol] + pa180 [periplasm]

477. ijo1366_T_ECOLI_1974_NACtex
   nac [extracellular space] <-> nac [periplasm]

478. ijo1366_T_ECOLI_1975_NACtpp
   nac [periplasm] -> Niacin [cytosol]

479. ijo1366_T_ECOLI_2030_SPMDtex
   spmd [extracellular space] <-> spmd [periplasm]

480. ijo1366_T_ECOLI_1632_SPMDabcpp
   H2O [cytosol] + ATP [cytosol] + spmd [periplasm] -> ADP [cytosol] + Phosphate [cytosol] + H+ [cytosol] + Spermidine [cytosol]

481. Spermidine transport out via proton antiport (periplasm)
   H+ [periplasm] + Spermidine [cytosol] -> H+ [cytosol] + spmd [periplasm]

482. ijo1366_T_ECOLI_2051_TYMtex
   tym [extracellular space] <-> tym [periplasm]

483. ijo1366_T_ECOLI_1667_CPGNUtpp
   H+ [periplasm] + cpgn-un [cytosol] -> H+ [cytosol] + cpgn-un [periplasm]

484. ijo1366_T_ECOLI_1668_CPGNUtex
   H+ [periplasm] + cpgn-un [periplasm] -> H+ [cytosol] + cpgn-un [extracellular space]

485. ijo1366_T_ECOLI_1696_DCYTtex
   dcyt [extracellular space] <-> dcyt [periplasm]

486. ijo1366_T_ECOLI_1697_DCYTt2pp
   H+ [periplasm] + dcyt [periplasm] -> H+ [cytosol] + Deoxycytidine [cytosol]

487. ijo1366_T_ECOLI_1383_12DGR141tipp
   12dgr141 [periplasm] -> 1,2-Diacyl-sn-glycerol (ditetradec-7-enoyl, n-C14:1) [cytosol]

488. ijo1366_T_ECOLI_2011_PPPNtex
   pppn [extracellular space] <-> Phenylpropanoate [periplasm]

489. ijo1366_T_ECOLI_1870_PPPNt2rpp
   H+ [periplasm] + Phenylpropanoate [periplasm] <-> H+ [cytosol] + Phenylpropanoate [cytosol]

490. ijo1366_T_ECOLI_1791_GAMAN6Ptex
   gam6p [extracellular space] <-> gam6p [periplasm]

491. ijo1366_T_ECOLI_1792_GAM6Pt6_2pp
   2 Phosphate [cytosol] + gam6p [periplasm] -> 2 Phosphate [periplasm] + gam6p [cytosol]

492. ijo1366_T_ECOLI_1646_CA2t3pp
   Ca2+ [cytosol] + H+ [periplasm] -> ca2 [periplasm] + H+ [cytosol]

493. ijo1366_T_ECOLI_1738_FE3DHBZStonex
   H+ [periplasm] + fe3dhbzs [extracellular space] -> H+ [cytosol] + fe3dhbzs [periplasm]

494. ijo1366_T_ECOLI_1554_FE3DHBZSabcpp
   H2O [cytosol] + ATP [cytosol] + fe3dhbzs [periplasm] -> ADP [cytosol] + Phosphate [cytosol] + H+ [cytosol] + Ferric 2,3-dihydroxybenzoylserine [cytosol]

495. ijo1366_T_ECOLI_1956_MINOHPtexi
   minohp [extracellular space] -> minohp [periplasm]

496. ijo1366_T_ECOLI_2049_TTDCEAtexi
   ttdcea [extracellular space] -> ttdcea [periplasm]

497. ijo1366_ECOLI_1538_FACOAL141t2pp_nottransport
   ATP [cytosol] + CoA [cytosol] + H+ [periplasm] + ttdcea [periplasm] -> PPi [cytosol] + AMP [cytosol] + H+ [cytosol] + Tetradecenoyl-CoA (n-C14:1CoA) [cytosol]

498. ijo1366_T_ECOLI_2024_SERtex
   ser-L [extracellular space] <-> ser-L [periplasm]

499. ijo1366_T_ECOLI_1795_GLCtexi
   glc-D [extracellular space] -> glc-D [periplasm]

500. ijo1366_T_ECOLI_2048_TTDCAtexi
   ttdca [extracellular space] -> ttdca [periplasm]

501. ijo1366_ECOLI_1537_FACOAL140t2pp_nottransport
   ATP [cytosol] + CoA [cytosol] + H+ [periplasm] + ttdca [periplasm] -> PPi [cytosol] + AMP [cytosol] + H+ [cytosol] + tdcoa [cytosol]

502. ijo1366_T_ECOLI_1695_DCMPtex
   dcmp [extracellular space] <-> dcmp [periplasm]

503. ijo1366_T_ECOLI_1624_PGP181abcpp
   H2O [cytosol] + ATP [cytosol] + Phosphatidylglycerophosphate (dioctadec-11-enoyl, n-C18:1) [cytosol] -> ADP [cytosol] + Phosphate [cytosol] + H+ [cytosol] + pgp181 [periplasm]

504. ijo1366_T_ECOLI_1949_MELIBtex
   melib [extracellular space] <-> melib [periplasm]

505. ijo1366_T_ECOLI_1859_MELIBt2pp
   H+ [periplasm] + melib [periplasm] -> H+ [cytosol] + melib [cytosol]

506. ijo1366_T_ECOLI_1858_MELIBt3ipp
   H+ [periplasm] + melib [cytosol] -> H+ [cytosol] + melib [periplasm]

507. ijo1366_T_ECOLI_1607_PE160abcpp
   H2O [cytosol] + ATP [cytosol] + Phosphatidylethanolamine (dihexadecanoyl, n-C16:0) [cytosol] -> ADP [cytosol] + Phosphate [cytosol] + H+ [cytosol] + pe160 [periplasm]

508. ijo1366_T_ECOLI_1905_HDCAtexi
   hdca [extracellular space] -> hdca [periplasm]

509. ijo1366_ECOLI_1531_FACOAL160t2pp_nottransport
   ATP [cytosol] + CoA [cytosol] + H+ [periplasm] + hdca [periplasm] -> PPi [cytosol] + AMP [cytosol] + H+ [cytosol] + Palmitoyl-CoA [cytosol]

510. ijo1366_T_ECOLI_1920_ISETACtex
   isetac [extracellular space] <-> isetac [periplasm]

511. ijo1366_T_ECOLI_1575_ISETACabcpp
   H2O [cytosol] + ATP [cytosol] + isetac [periplasm] -> ADP [cytosol] + Phosphate [cytosol] + H+ [cytosol] + isetac [cytosol]

512. ijo1366_T_ECOLI_1942_MALTTTRtexi
   maltttr [extracellular space] -> maltttr [periplasm]

513. ijo1366_T_ECOLI_1586_MALTTTRabcpp
   H2O [cytosol] + ATP [cytosol] + maltttr [periplasm] -> ADP [cytosol] + Phosphate [cytosol] + H+ [cytosol] + maltttr [cytosol]

514. T_ECOLI_1746_FEOXAMUtpp
   H+ [periplasm] + feoxam-un [cytosol] -> H+ [cytosol] + feoxam-un [periplasm]

515. T_ECOLI_1747_FEOXAMUtex
   H+ [periplasm] + feoxam-un [periplasm] -> H+ [cytosol] + feoxam-un [extracellular space]

516. Ferroxamine (minus Fe3) secretion (to extracellular)
   H+ [periplasm] + feoxam-un [periplasm] -> H+ [cytosol] + feoxam-un [extracellular space]

517. ijo1366_T_ECOLI_1995_OCTAtex
   octanoate [extracellular space] <-> octa [periplasm]

518. ijo1366_ECOLI_1536_FACOAL80t2pp_nottransport
   ATP [cytosol] + CoA [cytosol] + H+ [periplasm] + octa [periplasm] -> PPi [cytosol] + AMP [cytosol] + H+ [cytosol] + occoa [cytosol]

519. ijo1366_T_ECOLI_1494_AMPtex
   amp [extracellular space] <-> amp [periplasm]

520. ijo1366_T_ECOLI_1717_DURItex
   duri [extracellular space] <-> duri [periplasm]

521. ijo1366_T_ECOLI_1718_DURIt2pp
   H+ [periplasm] + duri [periplasm] -> H+ [cytosol] + Deoxyuridine [cytosol]

522. ijo1366_T_ECOLI_2020_RIBtex
   rib-D [extracellular space] <-> rib-D [periplasm]

523. ijo1366_T_ECOLI_1630_RIBabcpp
   H2O [cytosol] + ATP [cytosol] + rib-D [periplasm] -> ADP [cytosol] + Phosphate [cytosol] + H+ [cytosol] + rib-D [cytosol]

524. ijo1366_T_ECOLI_1370_THD2pp
   NADH [cytosol] + NADP [cytosol] + 2 H+ [periplasm] -> NAD [cytosol] + NADPH [cytosol] + 2 H+ [cytosol]

525. ijo1366_T_ECOLI_1480_BALAtex
   ala-B [extracellular space] <-> ala-B [periplasm]

526. ijo1366_T_ECOLI_1481_BALAt2pp
   H+ [periplasm] + ala-B [periplasm] -> H+ [cytosol] + ala-B [cytosol]

527. ijo1366_T_ECOLI_2058_UDPGALtex
   udpgal [extracellular space] <-> udpgal [periplasm]

528. ijo1366_T_ECOLI_1444_5DGLCNtex
   5dglcn [extracellular space] <-> 5dglcn [periplasm]

529. ijo1366_T_ECOLI_1445_5DGLCNt2rpp
   H+ [periplasm] + 5dglcn [periplasm] <-> H+ [cytosol] + 5dglcn [cytosol]

530. ijo1366_T_ECOLI_1952_METSOX2tex
   metsox-R-L [extracellular space] <-> metsox-R-L [periplasm]

Subsystem: Transport